One subsystem of Phenylobacterium-zucineum (paromita98/RECONSTRUCTION-OF-GENOME-SCALE-METABOLIC-MODEL), a genome-scale metabolic model of Phenylobacterium zucineum: 8 reactions and 7 genes.

reaction | equation | compartment | EC | gene rule | PMID
Glycolate:NAD+ oxidoreductase | NAD + Glycolate => H+ + Glyoxalate + NADH | cytosol | 1.1.1.26 | NC_011144_1_26441_27406 | -
D-Glycerate:NAD+ 2-oxidoreductase | NAD + Glycerate <=> H+ + NADH + Hydroxypyruvate | cytosol | 1.1.1.26 | NC_011144_1_2241126_2240239 or NC_011144_1_26441_27406 | -
ATP:(R)-glycerate 2-phosphotransferase | ATP + Glycerate => H+ + ADP + 2-Phospho-D-glycerate | cytosol | 2.7.1.165 | - | -
2-Phospho-D-glycerate 2,3-phosphomutase | 2-Phospho-D-glycerate <=> 3-Phosphoglycerate | cytosol | 5.4.2.11, 3.1.3.13 | NC_011143_1_32665_31997 or NC_011144_1_3378067_3377366 | -
Glycolate oxidase | Glycolate + Ubiquinone-8 => Glyoxalate + Ubiquinol-8 | cytosol | 1.1.99.14 | NC_011144_1_3441906_3440689 and NC_011144_1_3444520_3443075 | -
Glycolate:(FAD) 2-oxidoreductase | H+ + FAD + Glycolate => Glyoxalate + FADH2 | cytosol | 1.1.99.14 | NC_011144_1_3441906_3440689 and NC_011144_1_3444520_3443075 | -
5,10-Methylenetetrahydrofolate:glycine hydroxymethyltransferase | H2O + Glycine + 5-10-Methylenetetrahydrofolate <=> L-Serine + Tetrahydrofolate | cytosol | 2.1.2.1 | NC_011144_1_1880385_1879099 | -
5,10-methylenetetrahydromethanopterin:glycine hydroxymethyltransferase | L-Serine + H4MPT => H2O + Glycine + 5,10-Methylenetetrahydromethanopterin | cytosol | 2.1.2.1 | NC_011144_1_1880385_1879099 | - Closed in the default model.

Subsystem: photorespiration II